Atrazine degradation in Staphylococcus warneri (strain SG1)
Subsystem of Path2Models BMID000000142563, a genome-scale metabolic model of Staphylococcus warneri (strain SG1). It holds 1 reaction and 3 genes.
The model assigns no subsystems; reactions are grouped by the KEGG pathway of their KEGG reaction, so a group may be only a fragment of its pathway. Arrows are two-way because the pipeline did not curate directions.

1. Urea amidohydrolase (MNXR5297_i), EC 3.5.1.5
   2 H(+) + urea + H2O ⇌ CO(2) + 2 NH4(+)  (intracellular)
   Genes: A284_03105 or A284_03110 or A284_03115

Genes: A284_03105, A284_03110, A284_03115